Porphyrin and chlorophyll metabolism in Saccharomyces cerevisiae S288C
Subsystem of cerevisiaeMod1a (notblank/Sacaromises-B-and-C), a genome-scale metabolic model of Saccharomyces cerevisiae S288C. It holds 3 reactions and 5 genes.
The model file names no subsystems; reactions are grouped by the subsystem or pathway that their identifiers have in BiGG, VMH, KEGG or MetaCyc, so a group may be only a fragment of its pathway.

1. Heme O synthase  mitochondrial, EC 2.5.1.-
   Farnesyl diphosphate + H2O + Protoheme C34H30FeN4O4 -> Heme O C49H56FeN4O5 + Diphosphate  (mitochondria)
   Genes: COX10

2. Heme O monooxygenase  mitochondrial
   Heme O C49H56FeN4O5 + NADH + O2 -> H2O + Heme A C49H55FeN4O6 + NAD+  (mitochondria)
   Genes: ARH1 and COX15 and YAH1

3. Sirohydrochlorin dehydrogenase
   Dihydrosirohydrochlorin + NADP+ -> H+ + NADPH + Sirohydrochlorin  (cytosol)
   Genes: MET8